# Nucleotide metabolism - Natronomonas salina
KEGG pathway nsal01232
Organism: Natronomonas salina (Prokaryotes > Archaea > Methanobacteriota > Natronomonas)
The steps and any description are KEGG's general ones. This genome's genes are matched to them by orthology.
Class: Pathway map

Deoxyribonucleotide biosynthesis, ADP/GDP/CDP/UDP => dATP/dGTP/dCTP/dUTP (module M00053, complete in this genome)
1) ADP => dADP. dADP + Thioredoxin disulfide + H2O <=> Thioredoxin + ADP (R02017, EC 1.17.4.1). Catalysed by ribonucleoside-diphosphate reductase alpha chain: HWV07_15745; ribonucleoside-diphosphate reductase beta chain: HWV07_02005, HWV07_07385, HWV07_09355, HWV07_15150, HWV07_19470.
2) dADP <=> dATP. ATP + dADP <=> ADP + dATP (R01137, EC 2.7.4.6). Catalysed by nucleoside-diphosphate kinase: ndk (HWV07_02610).
3) New starting compound: GDP => dGDP. dGDP + Thioredoxin disulfide + H2O <=> GDP + Thioredoxin (R02019, EC 1.17.4.1). Catalysed by ribonucleoside-diphosphate reductase alpha chain: HWV07_15745; ribonucleoside-diphosphate reductase beta chain: HWV07_02005, HWV07_07385, HWV07_09355, HWV07_15150, HWV07_19470.
4) dGDP <=> dGTP. ATP + dGDP <=> ADP + dGTP (R01857, EC 2.7.4.6). Catalysed by nucleoside-diphosphate kinase: ndk.
5) New starting compound: CDP => dCDP. dCDP + Thioredoxin disulfide + H2O <=> Thioredoxin + CDP (R02024, EC 1.17.4.1). Catalysed by ribonucleoside-diphosphate reductase alpha chain: HWV07_15745; ribonucleoside-diphosphate reductase beta chain: HWV07_02005, HWV07_07385, HWV07_09355, HWV07_15150, HWV07_19470.
6) dCDP <=> dCTP. ATP + dCDP <=> ADP + dCTP (R02326, EC 2.7.4.6). Catalysed by nucleoside-diphosphate kinase: ndk.
7) New starting compound: UDP <=> dUDP. dUDP + Thioredoxin disulfide + H2O <=> Thioredoxin + UDP (R02018, EC 1.17.4.1). Catalysed by ribonucleoside-diphosphate reductase alpha chain: HWV07_15745; ribonucleoside-diphosphate reductase beta chain: HWV07_02005, HWV07_07385, HWV07_09355, HWV07_15150, HWV07_19470.
8) dUDP <=> dUTP. ATP + dUDP <=> ADP + dUTP (R02331, EC 2.7.4.6). Catalysed by nucleoside-diphosphate kinase: ndk.

Pyrimidine deoxyribonucleotide biosynthesis, UDP => dTTP (module M00938, complete in this genome)
1) UDP <=> dUDP. Reaction R02018 (HWV07_15745, HWV07_02005, HWV07_07385, HWV07_09355, HWV07_15150, HWV07_19470), as in step 7 of module M00053.
2) dUDP <=> dUTP. Reaction R02331 (ndk), as in step 8 of module M00053.
3) dUTP => dUMP. dUTP + H2O <=> dUMP + Diphosphate (R02100, EC 3.6.1.23). Catalysed by dUTP diphosphatase: HWV07_08255.
4) dUMP => dTMP. dUMP + 5,10-Methylenetetrahydrofolate <=> Dihydrofolate + dTMP (R02101, EC 2.1.1.45). Catalysed by thymidylate synthase: thyA (HWV07_04580).
5) dTMP => dTDP. ATP + dTMP <=> ADP + dTDP (R02094, EC 2.7.4.9). Catalysed by dTMP kinase: HWV07_17230.
6) dTDP <=> dTTP. ATP + dTDP <=> ADP + dTTP (R02093, EC 2.7.4.6). Catalysed by nucleoside-diphosphate kinase: ndk.

Pyrimidine ribonucleotide biosynthesis, UMP => UDP/UTP,CDP/CTP (module M00052, complete in this genome)
1) UMP <=> UDP. ATP + UMP <=> ADP + UDP (R00158, EC 2.7.4.22). Catalysed by uridylate kinase: HWV07_16895.
2) UDP <=> UTP. ATP + UDP <=> ADP + UTP (R00156, EC 2.7.4.6). Catalysed by nucleoside-diphosphate kinase: ndk.
3) UTP => CTP. ATP + UTP + Ammonia <=> ADP + Orthophosphate + CTP (R00571, EC 6.3.4.2). Catalysed by CTP synthase: pyrG (HWV07_16105). Alternatively: ATP + UTP + L-Glutamine + H2O <=> ADP + Orthophosphate + CTP + L-Glutamate (R00573, EC 6.3.4.2). Catalysed by CTP synthase: pyrG.
4) CTP <=> CDP. ATP + CDP <=> ADP + CTP (R00570, EC 2.7.4.6). Catalysed by nucleoside-diphosphate kinase: ndk.

Adenine ribonucleotide biosynthesis, IMP => ADP,ATP (module M00049, complete in this genome)
1) IMP => N6-(1,2-Dicarboxyethyl)-AMP. GTP + IMP + L-Aspartate <=> GDP + Orthophosphate + N6-(1,2-Dicarboxyethyl)-AMP (R01135, EC 6.3.4.4). Catalysed by adenylosuccinate synthase: HWV07_03580.
2) N6-(1,2-Dicarboxyethyl)-AMP => AMP. N6-(1,2-Dicarboxyethyl)-AMP <=> Fumarate + AMP (R01083, EC 4.3.2.2). Catalysed by adenylosuccinate lyase: purB (HWV07_06565).
3) AMP <=> ADP. ATP + AMP <=> 2 ADP (R00127, EC 2.7.4.3). Catalysed by adenylate kinase: HWV07_18600; adenylate kinase: HWV07_00775.
4) ADP <=> ATP. ATP + NDP <=> ADP + Nucleoside triphosphate (R00331, EC 2.7.4.6). Catalysed by nucleoside-diphosphate kinase: ndk.

Guanine ribonucleotide biosynthesis, IMP => GDP,GTP (module M00050, partly present)
1) IMP => Xanthosine 5'-phosphate. IMP + NAD+ + H2O <=> Xanthosine 5'-phosphate + NADH + H+ (R01130, EC 1.1.1.205). Catalysed by IMP dehydrogenase: HWV07_00260, guaB (HWV07_00955).
2) Xanthosine 5'-phosphate => GMP. ATP + Xanthosine 5'-phosphate + Ammonia <=> AMP + Diphosphate + GMP (R01230, EC 6.3.5.2). Catalysed by GMP synthase (glutamine-hydrolysing): HWV07_12245, HWV07_14540, guaA (HWV07_16110), HWV07_19120. Alternatively: ATP + Xanthosine 5'-phosphate + L-Glutamine + H2O <=> AMP + Diphosphate + GMP + L-Glutamate (R01231, EC 6.3.5.2). Catalysed by GMP synthase (glutamine-hydrolysing): HWV07_12245, HWV07_14540, guaA, HWV07_19120.
3) GMP <=> GDP. Reaction R00332. No gene is listed for this step.
4) GDP <=> GTP. ATP + GDP <=> ADP + GTP (R00330, EC 2.7.4.6). Catalysed by nucleoside-diphosphate kinase: ndk.

Further reactions
- IMP => Inosine. IMP + H2O <=> Inosine + Orthophosphate (R01126, EC 3.1.3.5). Catalysed by 5'/3'-nucleotidase: surE (HWV07_00140).
- AMP => Adenosine. AMP + H2O <=> Adenosine + Orthophosphate (R00183, EC 3.1.3.5). Catalysed by 5'/3'-nucleotidase: surE.
- GMP => Guanosine. GMP + H2O <=> Guanosine + Orthophosphate (R01227, EC 3.1.3.5). Catalysed by 5'/3'-nucleotidase: surE.
- Guanosine <=> Guanine. Guanosine + Orthophosphate <=> Guanine + alpha-D-Ribose 1-phosphate (R02147, EC 2.4.2.15). Catalysed by guanosine phosphorylase: HWV07_17245.
- Adenine <=> AMP. AMP + Diphosphate <=> Adenine + 5-Phospho-alpha-D-ribose 1-diphosphate (R00190, EC 2.4.2.7). Catalysed by adenine phosphoribosyltransferase: HWV07_05625, HWV07_07690, HWV07_18725.
- dGMP => Deoxyguanosine. dGMP + H2O <=> Deoxyguanosine + Orthophosphate (R01968, EC 3.1.3.5). Catalysed by 5'/3'-nucleotidase: surE.
- Uracil => UMP. UMP + Diphosphate <=> Uracil + 5-Phospho-alpha-D-ribose 1-diphosphate (R00966, EC 2.4.2.9). Catalysed by uracil phosphoribosyltransferase: upp (HWV07_08000).
- UMP => Uridine. UMP + H2O <=> Uridine + Orthophosphate (R00963, EC 3.1.3.5). Catalysed by 5'/3'-nucleotidase: surE.
- Uridine => UMP. ATP + Uridine <=> ADP + UMP (R00964, EC 2.7.1.48). Catalysed by uridine kinase: udk (HWV07_19595).
- Uridine => UMP. GTP + Uridine <=> GDP + UMP (R00968, EC 2.7.1.48). Catalysed by uridine kinase: udk.
- Uridine <=> Uracil. Uridine + Orthophosphate <=> Uracil + alpha-D-Ribose 1-phosphate (R01876, EC 2.4.2.3). Catalysed by uridine phosphorylase: HWV07_00445.
- CMP => Cytidine. CMP + H2O <=> Cytidine + Orthophosphate (R00511, EC 3.1.3.5). Catalysed by 5'/3'-nucleotidase: surE.
- Cytidine => CMP. ATP + Cytidine <=> ADP + CMP (R00513, EC 2.7.1.48). Catalysed by uridine kinase: udk.
- CMP <=> CDP. ATP + CMP <=> ADP + CDP (R00512, EC 2.7.4.25). Catalysed by CMP/dCMP kinase: HWV07_14980, HWV07_18625.
- Cytidine => CMP. GTP + Cytidine <=> GDP + CMP (R00517, EC 2.7.1.48). Catalysed by uridine kinase: udk.
- Cytidine => Uridine. Cytidine + H2O <=> Uridine + Ammonia (R01878, EC 3.5.4.5). Catalysed by cytidine deaminase: cdd (HWV07_00440).
- dUMP => dUDP. ATP + dUMP <=> ADP + dUDP (R02098, EC 2.7.4.9). Catalysed by dTMP kinase: HWV07_17230.
- dUMP => Deoxyuridine. dUMP + H2O <=> Deoxyuridine + Orthophosphate (R02102, EC 3.1.3.5). Catalysed by 5'/3'-nucleotidase: surE.
- dCMP => Deoxycytidine. dCMP + H2O <=> Deoxycytidine + Orthophosphate (R01664, EC 3.1.3.5). Catalysed by 5'/3'-nucleotidase: surE.
- dCMP <=> dCDP. ATP + dCMP <=> ADP + dCDP (R01665, EC 2.7.4.25). Catalysed by CMP/dCMP kinase: HWV07_14980, HWV07_18625.
- Deoxycytidine => Deoxyuridine. Deoxycytidine + H2O <=> Deoxyuridine + Ammonia (R02485, EC 3.5.4.5). Catalysed by cytidine deaminase: cdd.
- dCTP => dUTP. dCTP + H2O <=> dUTP + Ammonia (R02325, EC 3.5.4.13). Catalysed by dCTP deaminase: HWV07_14580.
- dTMP => Thymidine. dTMP + H2O <=> Thymidine + Orthophosphate (R01569, EC 3.1.3.5). Catalysed by 5'/3'-nucleotidase: surE.
- Xanthosine 5'-phosphate => Xanthosine. Xanthosine 5'-phosphate + H2O <=> Xanthosine + Orthophosphate (R02719, EC 3.1.3.5). Catalysed by 5'/3'-nucleotidase: surE.
- XTP => Xanthosine 5'-phosphate. XTP + H2O <=> Xanthosine 5'-phosphate + Diphosphate (R02720, EC 3.6.1.66). Catalysed by XTP/dITP diphosphohydrolase: HWV07_16820.
- dIDP <=> dITP. ATP + dIDP <=> ADP + dITP (R03530, EC 2.7.4.6). Catalysed by nucleoside-diphosphate kinase: ndk.
- dITP => 2'-Deoxyinosine 5'-phosphate. dITP + H2O <=> 2'-Deoxyinosine 5'-phosphate + Diphosphate (R03531, EC 3.6.1.66). Catalysed by XTP/dITP diphosphohydrolase: HWV07_16820.
- 2'-Deoxyinosine 5'-phosphate => Deoxyinosine. 2'-Deoxyinosine 5'-phosphate + H2O <=> Deoxyinosine + Orthophosphate (R12958, EC 3.1.3.5). Catalysed by 5'/3'-nucleotidase: surE.
- IDP <=> ITP. ATP + IDP <=> ADP + ITP (R00722, EC 2.7.4.6). Catalysed by nucleoside-diphosphate kinase: ndk.
- dAMP <=> dADP. ATP + dAMP <=> ADP + dADP (R01547, EC 2.7.4.3). Catalysed by adenylate kinase: HWV07_18600; adenylate kinase: HWV07_00775.
- dAMP => Deoxyadenosine. dAMP + H2O <=> Deoxyadenosine + Orthophosphate (R02088, EC 3.1.3.5). Catalysed by 5'/3'-nucleotidase: surE.

Modules complete in this genome
- Adenine ribonucleotide biosynthesis, IMP => ADP,ATP (M00049)
- Pyrimidine ribonucleotide biosynthesis, UMP => UDP/UTP,CDP/CTP (M00052)
- Deoxyribonucleotide biosynthesis, ADP/GDP/CDP/UDP => dATP/dGTP/dCTP/dUTP (M00053)
- Pyrimidine deoxyribonucleotide biosynthesis, UDP => dTTP (M00938)
